Citric Acid Cycle in Escherichia coli
Subsystem of Escherichia coli str. K-12 substr. MG1655 (jmcamza/biotech-strains-gems), a genome-scale metabolic model of Escherichia coli. It holds 16 reactions and 28 genes.
The model file names no subsystems; reactions are grouped by the subsystem or pathway that their identifiers have in BiGG, VMH, KEGG or MetaCyc, so a group may be only a fragment of its pathway.

- CoA + S Succinyldihydrolipoamide → Succinyl-CoA + Dihydrolipoamide in the cytosol. Oxoglutarate dehydrogenase (dihydrolipoamide S-succinyltransferase) (EC 2.3.1.61), no gene assigned.
- ATP + CoA + Succinate ⇌ ADP + Phosphate + Succinyl-CoA in the cytosol. Succinyl-CoA synthetase (ADP-forming) (EC 6.2.1.5), encoded by NP_415256.1 and NP_415257.1.
- 2-Demethylmenaquinol 8 + Fumarate → 2-Demethylmenaquinone 8 + Succinate in the cytosol. Fumarate reductase (EC 1.3.99.1), encoded by NP_418575.1 and NP_418576.1 and NP_418577.1 and NP_418578.1.
- Fumarate + H2O ⇌ L-Malate in the cytosol. Fumarase (EC 4.2.1.2), encoded by NP_416128.1 or NP_416129.1 or NP_418546.1.
- L-Malate + NAD+ ⇌ H+ + NADH + Oxaloacetate in the cytosol. Malate dehydrogenase (EC 1.1.1.37), encoded by NP_417241.1 or NP_417703.1.
- Acetyl-CoA + H2O + Oxaloacetate → Citrate + CoA + H+ in the cytosol. Citrate synthase (EC 2.3.3.3), encoded by NP_415248.1.
- Citrate ⇌ Isocitrate in the cytosol. Aconitase (EC 4.2.1.3), encoded by NP_414660.1 or NP_415292.2 or NP_415792.1.
- Cis-Aconitate + H2O ⇌ Isocitrate in the cytosol. Aconitase (half-reaction B, Isocitrate hydro-lyase) (EC 4.2.1.3), encoded by NP_414660.1 or NP_415292.2 or NP_415792.1.
- Isocitrate + NADP+ ⇌ 2-Oxoglutarate + CO2 + NADPH in the cytosol. Isocitrate dehydrogenase (NADP) (EC 1.1.1.42), encoded by NP_415654.1.
- 2-Oxoglutarate + CoA + NAD+ → CO2 + NADH + Succinyl-CoA in the cytosol. 2-Oxogluterate dehydrogenase (EC 2.3.1.61), encoded by NP_414658.1 and NP_415254.1 and NP_415255.1.
- Citrate ⇌ Cis-Aconitate + H2O in the cytosol. Aconitase (half-reaction A, Citrate hydro-lyase) (EC 4.2.1.3), encoded by NP_414660.1 or NP_415292.2 or NP_415792.1.
- Citrate → Acetate + Oxaloacetate in the cytosol. Citrate lyase (EC 4.1.3.6), encoded by (NP_415148.1 and NP_415149.4 and NP_415150.1) or (NP_415147.1 and NP_415148.1 and NP_415149.4 and NP_415150.1).
- L-Malate + Ubiquinone-8 → Oxaloacetate + Ubiquinol-8 in the cytosol. Malate dehydrogenase (ubiquinone 8 as acceptor), encoded by NP_416714.1.
- L-Malate + Menaquinone 8 → Menaquinol 8 + Oxaloacetate in the cytosol. Malate dehydrogenase (menaquinone 8 as acceptor), encoded by NP_416714.1.
- Fumarate + Menaquinol 8 → Menaquinone 8 + Succinate in the cytosol. Fumarate reductase, encoded by NP_418575.1 and NP_418576.1 and NP_418577.1 and NP_418578.1.
- FADH2 + Fumarate → FAD + Succinate in the cytosol. Succinate dehydrogenase (EC 1.3.5.1), encoded by NP_415249.1 and NP_415250.1 and NP_415251.1 and NP_415252.1.

Genes: NP_414660.1, NP_415292.2, NP_415792.1, NP_414658.1, NP_415254.1, NP_415255.1, NP_415148.1, NP_415149.4, NP_415150.1, NP_415147.1, NP_415248.1, NP_418575.1, NP_418576.1, NP_418577.1, NP_418578.1, NP_416128.1, NP_416129.1, NP_418546.1, NP_415654.1, NP_417241.1, NP_417703.1, NP_416714.1, NP_415249.1, NP_415250.1, NP_415251.1, NP_415252.1, NP_415256.1, NP_415257.1